KB18 (AGStecher/OMM12-Resource): guanosine deoxyribonucleotides de novo biosynthesis I
Organism: Acutalibacter muris
12 reactions and 1 gene.

- ATP + 2'-Deoxy-5-hydroxymethylcytidine-5'-diphosphate <=> ADP + 2'-Deoxy-5-hydroxymethylcytidine-5'-triphosphate in the cytosol. ATP:2'-deoxy-5-hydroxymethylcytidine-5'-diphosphate phosphotransferase (EC 2.7.4.6), encoded by QQR31734_1.
- ATP + UDP <=> ADP + UTP in the cytosol. ATP:UDP phosphotransferase (EC 2.7.4.6), encoded by QQR31734_1.
- ATP + GDP <=> ADP + GTP in the cytosol. ATP:GDP phosphotransferase (EC 2.7.4.6), encoded by QQR31734_1.
- ATP + NDP <=> ADP + NTP in the cytosol. ATP:nucleoside-diphosphate phosphotransferase (EC 2.7.4.6), encoded by QQR31734_1.
- ATP + CDP <=> ADP + CTP in the cytosol. ATP:CDP phosphotransferase (EC 2.7.4.6), encoded by QQR31734_1.
- ATP + IDP <=> ADP + ITP in the cytosol. ATP:IDP phosphotransferase (EC 2.7.4.6), encoded by QQR31734_1.
- ATP + dADP <=> ADP + dATP in the cytosol. ATP:dADP phosphotransferase (EC 2.7.4.6), encoded by QQR31734_1.
- ATP + dGDP <=> ADP + dGTP in the cytosol. ATP:dGDP phosphotransferase (EC 2.7.4.6), encoded by QQR31734_1.
- ATP + dTDP <=> ADP + TTP in the cytosol. ATP:dTDP phosphotransferase (EC 2.7.4.6), encoded by QQR31734_1.
- ATP + dCDP <=> ADP + dCTP in the cytosol. ATP:dCDP phosphotransferase (EC 2.7.4.6), encoded by QQR31734_1.
- ATP + dUDP <=> ADP + dUTP in the cytosol. ATP:dUDP phosphotransferase (EC 2.7.4.6), encoded by QQR31734_1.
- ATP + dIDP <=> ADP + dITP in the cytosol. ATP:dIDP phosphotransferase (EC 2.7.4.6), encoded by QQR31734_1.